Butanoate metabolism in an organism or community that the file does not name
Subsystem of StreptococcusEquinus.mdl (vicru93/Community-scale-metabolic-modelling-in-AD), a genome-scale metabolic model of an organism or community that the file does not name. It holds 3 reactions and 3 genes.
The model file names no subsystems; reactions are grouped by the subsystem or pathway that their identifiers have in BiGG, VMH, KEGG or MetaCyc, so a group may be only a fragment of its pathway.

1. (R,R)-Butane-2,3-diol:NAD+ oxidoreductase, EC 1.1.1.4
   NAD + BDOH ⇌ NADH + H+ + (-)-acetoin  (cytosol)
   Genes: REF_streptococcus_equinus_RAST.CDS.68

2. RXN-11035, EC 1.1.1.4
   NAD + (R,S)-2,3-butanediol ⇌ NADH + H+ + (-)-acetoin  (cytosol)
   Genes: REF_streptococcus_equinus_RAST.CDS.68

3. (S)-2-Hydroxy-2-methyl-3-oxobutanoate carboxy-lyase, EC 4.1.1.5
   H+ + (2S)-2-hydroxy-2-methyl-3-oxobutanoate → CO2 + (-)-acetoin  (cytosol)
   Genes: REF_streptococcus_equinus_RAST.CDS.537 and REF_streptococcus_equinus_RAST.CDS.537_mRNA

Genes: REF_streptococcus_equinus_RAST.CDS.68, REF_streptococcus_equinus_RAST.CDS.537, REF_streptococcus_equinus_RAST.CDS.537_mRNA